Methane metabolism in Flavobacterium johnsoniae UW101
Subsystem of KBase model GCF_000016645.1, a genome-scale metabolic model of Flavobacterium johnsoniae UW101. It holds 3 reactions and 4 genes.
The model file names no subsystems; reactions are grouped by the subsystem or pathway that their identifiers have in BiGG, VMH, KEGG or MetaCyc, so a group may be only a fragment of its pathway.

reaction | equation | compartment | EC | gene rule | PMID
ATP:D-fructose-6-phosphate 1-phosphotransferase | ATP + D-fructose-6-phosphate ⇌ ADP + H+ + D-fructose-1,6-bisphosphate | cytosol | 2.7.1.11 | pfkA | -
D-Fructose-1,6-bisphosphate 1-phosphohydrolase | H2O + D-fructose-1,6-bisphosphate → Phosphate + D-fructose-6-phosphate | cytosol | 3.1.3.11 | fbp | -
D-fructose-1,6-bisphosphate D-glyceraldehyde-3-phosphate-lyase (glycerone-phosphate-forming) | D-fructose-1,6-bisphosphate ⇌ Glycerone-phosphate + Glyceraldehyde3-phosphate | cytosol | 4.1.2.13 | fbaA or FJOH_RS04975 | -